Organism: Homo sapiens
Category: Metabolite Pathway / Metabolic

Summary
A triglyceride (TG, triacylglycerol, TAG, or triacylglyceride) is an ester derived from glycerol and three fatty acids. Triglycerides are the main constituents of body fat in humans and other animals, as well as vegetable fat. They are also present in the blood to enable the bidirectional transference of adipose fat and blood glucose from the liver, and are a major component of human skin oils. (Wikipedia) De novo biosynthesis of triglycerides is also known as the phosphatidic acid pathway, and it is mainly associated with the liver and adipose tissue. All membrane-localized enzymes are coloured dark green in the image. First, dihydroxyacetone phosphate (or glycerone phosphate) from glycolysis is used by the cytosolic enzyme glycerol-3-phosphate dehydrogenase [NAD(+)] to synthesize sn-glycerol 3-phosphate. Second, the mitochondrial outer membrane enzyme glycerol-3-phosphate acyltransferase esterifies an acyl-group to the sn-1 position of sn-glycerol 3-phosphate to form 1-acyl-sn-glycerol 3-phosphate (lysophosphatidic acid or LPA). The next three steps are localized to the endoplasmic reticulum membrane. The enzyme 1-acyl-sn-glycerol-3-phosphate acyltransferase converts LPA into phosphatidic acid (1,2-diacyl-sn-glycerol 3-phosphate) by esterifying an acyl-group to the sn-2 position of the glycerol backbone. Next, magnesium-dependent phosphatidate phosphatase catalyzes the conversion of phosphatidic acid into diacylglycerol. Last, the enzyme diacylglycerol O-acyltransferase synthesizes triacylglycerol from diacylglycerol and a fatty acyl-CoA.

Steps
1. NADH + Dihydroxyacetone phosphate + Hydrogen Ion => NAD + Glycerol 3-phosphate; catalysed by Glycerol-3-phosphate dehydrogenase [NAD(+)], cytoplasmic (GPD1)
2. Decanoyl-CoA + Glycerol 3-phosphate => Coenzyme A + LPA(10:0/0:0); catalysed by Glycerol-3-phosphate acyltransferase 1, mitochondrial (GPAM)
3. LPA(10:0/0:0) + Isononadecanoyl-CoA => Coenzyme A + PA(10:0/i-19:0); catalysed by 1-acyl-sn-glycerol-3-phosphate acyltransferase alpha (AGPAT1)
4. PA(10:0/i-19:0) + Water => DG(10:0/i-19:0/0:0) + Phosphate; catalysed by Phosphatidate phosphatase LPIN1 (LPIN1)
5. DG(10:0/i-19:0/0:0) + Palmityl-CoA => Coenzyme A + TG(10:0/i-19:0/16:0); catalysed by Diacylglycerol O-acyltransferase 1 (DGAT1)

Linked pathways
Glycolysis via Dihydroxyacetone phosphate

Proteins
Glycerol-3-phosphate acyltransferase 1, mitochondrial (GPAM, Q9HCL2); Glycerol-3-phosphate dehydrogenase [NAD(+)], cytoplasmic (GPD1, P21695); 1-acyl-sn-glycerol-3-phosphate acyltransferase alpha (AGPAT1, Q99943); Diacylglycerol O-acyltransferase 1 (DGAT1, O75907); Phosphatidate phosphatase LPIN1 (LPIN1, Q14693)

Metabolites
Coenzyme A; DG(10:0/i-19:0/0:0); Decanoyl-CoA; Dihydroxyacetone phosphate; Glycerol 3-phosphate; Hydrogen Ion; Isononadecanoyl-CoA; LPA(10:0/0:0); NAD; NADH; PA(10:0/i-19:0); Palmityl-CoA; Phosphate; TG(10:0/i-19:0/16:0); Water

References
PMID 18238778, PMID 21873652, PMID 16214399, PMID 8944226, PMID 24549054, PMID 7772607, PMID 14702039, PMID 17974005

Pathway: De Novo Triacylglycerol Biosynthesis TG(10:0/i-19:0/16:0) (SMP0032269, PW033168)